One subsystem of 1174 (emmaatlls/git_repository_emma), a genome-scale metabolic model of an organism or community that the file does not name: 8 reactions and 7 genes.
The model file names no subsystems; reactions are grouped by the subsystem or pathway that their identifiers have in BiGG, VMH, KEGG or MetaCyc, so a group may be only a fragment of its pathway.

1. Anthranilate synthase 2, EC 4.1.3.27
   Chorismate + Ammonium => Anthranilate + H2O + H+ + Pyruvate  (cytosol)
   Genes: CMLODL_00288 or (CMLODL_00287 and CMLODL_00288)
   KEGG R00985; MetaNetX MNXR95844

2. Prephenate transaminase
   L-Glutamate + H+ + Prephenate <=> L-Arogenate + 2-Oxoglutarate  (cytosol)
   Genes: CMLODL_02889

3. L-Arogenate hydro-lyase, EC 4.2.1.51, 4.2.1.91
   L-Arogenate => CO2 + H2O + L-Phenylalanine  (cytosol)
   Genes: CMLODL_01742
   Rhea 12536, 12537; KEGG R00691; MetaNetX MNXR95958

4. Phenylalanine racemase
   L-Phenylalanine <=> D-phenylalanine + 2 H+  (cytosol)

5. C4HP
   3-(4-Hydroxyphenyl)pyruvate + H+ <=> 4-Hydroxyphenylacetaldehyde + CO2  (cytosol)

6. QSDH
   Pyrroloquinoline-quinone + Shikimate <=> 3-Dehydroshikimate + Reduced pyrroloquinoline-quinone  (cytosol)
   Genes: CMLODL_02731

7. Quinate dehydrogenase  pyrroloquinoline quinone, EC 1.1.5.8, 1.1.99.25
   Pyrroloquinoline-quinone + Quinate <=> 3-Dehydroquinate + Reduced pyrroloquinoline-quinone  (cytosol)
   Genes: CMLODL_02731
   KEGG R01873; MetaNetX MNXR103395

8. Quinate dehydrogenase  NADP
   Nicotinamide adenine dinucleotide phosphate + Quinate <=> 3-Dehydroquinate + H+ + Nicotinamide adenine dinucleotide phosphate - reduced  (cytosol)
   Genes: CMLODL_01806 or CMLODL_03060

Subsystem: Phenylalanine, tyrosine and tryptophan biosynthesis